A KEGG organism pathway
Organism: Enterobacter sp. SES19 (Prokaryotes > Bacteria > Enterobacteria > Enterobacter)
Derived from the reference map by orthology, which does not show that the pathway is active here.
Only part of this genome's gene assignments is listed here.

Reactions:
- Trinitrotoluene => 4-Hydroxylamino-2,6-dinitrotoluene. Trinitrotoluene + 2 NADPH + 2 H+ <=> 4-Hydroxylamino-2,6-dinitrotoluene + 2 NADP+ + H2O (R08014, EC 1.-.-.-). Catalysed by nitroreductase: nfsA (GXP72_07190); nitroreductase / dihydropteridine reductase: nfsB (GXP72_05525).
- Trinitrotoluene => 4-Hydroxylamino-2,6-dinitrotoluene. Trinitrotoluene + 2 NADH + 2 H+ <=> 4-Hydroxylamino-2,6-dinitrotoluene + 2 NAD+ + H2O (R08017, EC 1.-.-.-). Catalysed by nitroreductase: nfsA; nitroreductase / dihydropteridine reductase: nfsB.
- Trinitrotoluene => 2-Hydroxylamino-4,6-dinitrotoluene. Trinitrotoluene + 2 NADH + 2 H+ <=> 2-Hydroxylamino-4,6-dinitrotoluene + 2 NAD+ + H2O (R08042, EC 1.-.-.-). Catalysed by nitroreductase: nfsA; nitroreductase / dihydropteridine reductase: nfsB.

The pathway described above: Nitrotoluene degradation - Enterobacter sp. SES19
KEGG pathway ente00633
Class: Metabolism > Xenobiotics biodegradation and metabolism
